One subsystem of 1263758.3 (emmamglass/PATHGENN), a genome-scale metabolic model of Mycoplasmoides pneumoniae 51494: 20 reactions and 16 genes.
The model file names no subsystems; reactions are grouped by the subsystem or pathway that their identifiers have in BiGG, VMH, KEGG or MetaCyc, so a group may be only a fragment of its pathway.
The model names genes by KEGG entries, such as mpn:MPN390. These are probably homologs, not this organism's own genes.

1. Enzyme N6-(Dihydrolipoyl)Lysine:Nad+ Oxidoreductase; Dihydrolipoyl Dehydrogenase, EC 1.8.1.4
   Dihydrolipoamide-E + NAD <=> Enzyme N6-(lipoyl)lysine + NADH + H+  (cytosol)
   Genes: mpn:MPN390

2. 3-PGK, EC 2.7.2.3
   3-Phosphoglycerate + ATP <=> ADP + 1,3-Bisphospho-D-glycerate  (cytosol)
   Genes: mpn:MPN429

3. 3-phosphoglyceraldehyde dehydrogenase, EC 1.2.1.12, 1.2.1.59
   NAD + Phosphate + Glyceraldehyde3-phosphate <=> 1,3-Bisphospho-D-glycerate + NADH + H+  (cytosol)
   Genes: mpn:MPN430

4. DIHYDLIPACETRANS-RXN, EC 2.3.1.12
   Acetyl-CoA + Dihydrolipoamide <=> CoA + S-Acetyldihydrolipoamide  (cytosol)
   Genes: mpn:MPN391

5. 2-(alpha-Hydroxyethyl)thiamine diphosphate:lipoamide, EC 1.2.4.1
   Lipoamide + 2-Hydroxyethyl-ThPP <=> TPP + S-Acetyldihydrolipoamide  (cytosol)
   Genes: mpn:MPN393 or mpn:MPN392

6. pyruvate dehydrogenase E1 component alpha subunit, EC 1.2.4.1, 2.2.1.6, 4.1.1.1
   Pyruvate + TPP + H+ => 2-Hydroxyethyl-ThPP + CO2  (cytosol)
   Genes: mpn:MPN393 or mpn:MPN392

7. rxn00544, EC 4.1.1.1
   TPP + Acetaldehyde => 2-Hydroxyethyl-ThPP  (cytosol)

8. 2-Phospho-D-glycerate 2,3-phosphomutase, EC 5.4.2.1, 5.4.2.11, 5.4.2.12
   3-Phosphoglycerate <=> 2-Phospho-D-glycerate  (cytosol)
   Genes: mpn:MPN628

9. 14-3-2-protein, EC 4.2.1.11
   2-Phospho-D-glycerate <=> H2O + Phosphoenolpyruvate  (cytosol)
   Genes: mpn:MPN606

10. ATP:pyruvate 2-O-phosphotransferase, EC 2.7.1.40
   ADP + Phosphoenolpyruvate + H+ <=> ATP + Pyruvate  (cytosol)
   Genes: mpn:MPN303

11. (S)-Lactate:NAD+ oxidoreductase, EC 1.1.1.27
   L-Lactate + NAD <=> NADH + Pyruvate + H+  (cytosol)
   Genes: mpn:MPN674

12. Glucose-6-Phosphate Isomerase, EC 5.1.3.15, 5.3.1.9
   D-glucose-6-phosphate <=> beta-D-Glucose 6-phosphate  (cytosol)
   Genes: mpn:MPN250

13. Glucose-6-Phosphate Isomerase, EC 5.3.1.9
   beta-D-Glucose 6-phosphate <=> D-fructose-6-phosphate  (cytosol)
   Genes: mpn:MPN250

14. ALCOHOL-DEHYDROG-RXN, EC 1.1.1.1, 1.1.1.71
   Ethanol + NAD <=> NADH + H+ + Acetaldehyde  (cytosol)
   Genes: phb:HYN04_09505

15. Triosephosphate Isomerase, EC 5.3.1.1
   Glyceraldehyde3-phosphate <=> Glycerone-phosphate  (cytosol)
   Genes: mpn:MPN629

16. 1,6-Diphosphofructose aldolase, EC 4.1.2.13
   1,6-di-O-phosphonato-beta-D-fructofuranose <=> Glycerone-phosphate + Glyceraldehyde3-phosphate  (cytosol)
   Genes: mpn:MPN025

17. RXN-6182, EC 5.3.1.9
   6-O-phosphonato-alpha-D-glucopyranose <=> 6-O-phosphonato-beta-D-fructofuranose  (cytosol)
   Genes: mpn:MPN250

18. 6-phosphofructokinase, EC 2.7.1.11
   ATP + 6-O-phosphonato-beta-D-fructofuranose <=> ADP + H+ + 1,6-di-O-phosphonato-beta-D-fructofuranose  (cytosol)
   Genes: mpn:MPN302

19. Protein-N(pai)-phosphohistidine:sugar N(pai)-phosphotransferase, EC 2.7.1.69
   ALPHA-D-GLUCOSE + Protein N-pros-phosphohistidine <=> Protein histidine + 6-O-phosphonato-alpha-D-glucopyranose  (cytosol)
   Genes: mpm:MPNA2070

20. alpha-D-Glucose 6-phosphate phosphohydrolase, EC 3.1.3.9
   H2O + 6-O-phosphonato-alpha-D-glucopyranose => Phosphate + ALPHA-D-GLUCOSE  (cytosol)

Subsystem: Glycolysis / Gluconeogenesis